Purine Nucleotide Cycle in Homo sapiens
Subsystem of S1SBMLmodel (Benjamin-Reyes-S/MitoCore-curation-workflow), a genome-scale metabolic model of Homo sapiens. It holds 3 reactions and 4 genes.

1. AMPD1 AMP + H2O --> IMP + Ammonia, EC 3.5.4.6
   H2O + H + AMP -> Ammonia + IMP  (cytosol)
   Genes: AMPD1

2. ADSS GTP + IMP + L-Aspartate --> GDP + Orthophosphate + N6-(1,2-Dicarboxyethyl)-AMP, EC 6.3.4.4
   L-Aspartate + GTP + IMP -> 2 H + Orthophosphate + GDP + N6-(1,2-Dicarboxyethyl)-AMP  (cytosol)
   Genes: ADSS2 or ADSS1

3. ADSL1 N6-(1,2-Dicarboxyethyl)-AMP --> Fumarate + AMP, EC 4.3.2.2
   N6-(1,2-Dicarboxyethyl)-AMP -> AMP + Fumarate  (cytosol)
   Genes: ADSL